# Metabolic pathways - Caulobacter henricii (part 3 of 8)
KEGG pathway chq01100
Organism: Caulobacter henricii (Prokaryotes > Bacteria > Alphaproteobacteria > Caulobacter)
The steps and any description are KEGG's general ones. This genome's genes are matched to them by orthology.

## Coenzyme A biosynthesis, pantothenate => CoA (module M00120, complete in this genome)
4) Pantetheine 4'-phosphate <=> Dephospho-CoA. ATP + Pantetheine 4'-phosphate <=> Diphosphate + Dephospho-CoA (R03035, EC 2.7.7.3). Catalysed by pantetheine-phosphate adenylyltransferase: AQ619_07785.
5) Dephospho-CoA <=> CoA. ATP + Dephospho-CoA <=> ADP + CoA (R00130, EC 2.7.1.24). Catalysed by dephospho-CoA kinase: AQ619_17765.

## Biotin biosynthesis, pimeloyl-ACP/CoA => biotin (module M00123, complete in this genome)
1) Pimeloyl-[acyl-carrier protein] <=> 8-Amino-7-oxononanoate. Pimeloyl-[acyl-carrier protein] + L-Alanine <=> 8-Amino-7-oxononanoate + Acyl-carrier protein + CO2 (R10124, EC 2.3.1.47). Catalysed by 8-amino-7-oxononanoate synthase: AQ619_07675, AQ619_07760.
2) New starting compound: Pimeloyl-CoA <=> 8-Amino-7-oxononanoate. Pimeloyl-CoA + L-Alanine <=> 8-Amino-7-oxononanoate + CoA + CO2 (R03210, EC 2.3.1.47). Catalysed by 8-amino-7-oxononanoate synthase: AQ619_07675, AQ619_07760.
3) 8-Amino-7-oxononanoate <=> 7,8-Diaminononanoate. S-Adenosyl-L-methionine + 8-Amino-7-oxononanoate <=> S-Adenosyl-4-methylthio-2-oxobutanoate + 7,8-Diaminononanoate (R03231, EC 2.6.1.62). Catalysed by adenosylmethionine---8-amino-7-oxononanoate aminotransferase: AQ619_07765.
4) 7,8-Diaminononanoate <=> Dethiobiotin. ATP + 7,8-Diaminononanoate + CO2 <=> ADP + Orthophosphate + Dethiobiotin (R03182, EC 6.3.3.3). Catalysed by dethiobiotin synthetase: AQ619_07755.
5) Dethiobiotin <=> Biotin. Dethiobiotin + Sulfur donor + 2 S-Adenosyl-L-methionine + 2 e- + 2 H+ <=> Biotin + 2 L-Methionine + 2 5'-Deoxyadenosine (R01078, EC 2.8.1.6). Catalysed by biotin synthase: AQ619_00780.

## Molybdenum cofactor biosynthesis, GTP => molybdenum cofactor (module M00880, complete in this genome)
1) GTP <=> (8S)-3',8-Cyclo-7,8-dihydroguanosine 5'-triphosphate. GTP + S-Adenosyl-L-methionine + Reduced acceptor <=> (8S)-3',8-Cyclo-7,8-dihydroguanosine 5'-triphosphate + 5'-Deoxyadenosine + L-Methionine + Acceptor (R09394, EC 4.1.99.22). Catalysed by GTP 3',8-cyclase: AQ619_00295.
2) (8S)-3',8-Cyclo-7,8-dihydroguanosine 5'-triphosphate <=> Precursor Z. (8S)-3',8-Cyclo-7,8-dihydroguanosine 5'-triphosphate + H2O <=> Precursor Z + Diphosphate (R11372, EC 4.6.1.17). Catalysed by cyclic pyranopterin monophosphate synthase: moaC (AQ619_00315).
3) Precursor Z <=> Molybdopterin. Precursor Z + 2 Thiocarboxy-[sulfur-carrier protein] <=> Molybdopterin + 2 Sulfur-carrier protein (R09395, EC 2.8.1.12). Catalysed by molybdopterin synthase catalytic subunit: AQ619_00305.
4) Molybdopterin <=> Adenylated molybdopterin. ATP + Molybdopterin <=> Diphosphate + Adenylated molybdopterin (R09726, EC 2.7.7.75). Catalysed by molybdopterin adenylyltransferase: AQ619_00310.
5) Adenylated molybdopterin <=> Molybdoenzyme molybdenum cofactor. Adenylated molybdopterin + Molybdate <=> Molybdoenzyme molybdenum cofactor + AMP + H2O (R09735, EC 2.10.1.1). Catalysed by molybdopterin molybdotransferase: AQ619_14900.

## Adenine ribonucleotide biosynthesis, IMP => ADP,ATP (module M00049, complete in this genome)
1) IMP <=> N6-(1,2-Dicarboxyethyl)-AMP. GTP + IMP + L-Aspartate <=> GDP + Orthophosphate + N6-(1,2-Dicarboxyethyl)-AMP (R01135, EC 6.3.4.4). Catalysed by adenylosuccinate synthase: AQ619_03175.
2) N6-(1,2-Dicarboxyethyl)-AMP <=> AMP. N6-(1,2-Dicarboxyethyl)-AMP <=> Fumarate + AMP (R01083, EC 4.3.2.2). Catalysed by adenylosuccinate lyase: AQ619_05405.
3) AMP <=> ADP. ATP + AMP <=> 2 ADP (R00127, EC 2.7.4.3). Catalysed by adenylate kinase: AQ619_06325.
4) ADP <=> ATP. ATP + NDP <=> ADP + Nucleoside triphosphate (R00331, EC 2.7.4.6). Catalysed by nucleoside-diphosphate kinase: ndk.

## Entner-Doudoroff pathway, glucose-6P => glyceraldehyde-3P + pyruvate (module M00008, complete in this genome)
1) beta-D-Glucose 6-phosphate <=> D-Glucono-1,5-lactone 6-phosphate. beta-D-Glucose 6-phosphate + NADP+ <=> D-Glucono-1,5-lactone 6-phosphate + NADPH + H+ (R02736, EC 1.1.1.363, 1.1.1.49). Catalysed by glucose-6-phosphate 1-dehydrogenase: AQ619_11595.
2) D-Glucono-1,5-lactone 6-phosphate <=> 6-Phospho-D-gluconate. D-Glucono-1,5-lactone 6-phosphate + H2O <=> 6-Phospho-D-gluconate (R02035, EC 3.1.1.31). Catalysed by 6-phosphogluconolactonase: AQ619_11590.
3) 6-Phospho-D-gluconate <=> 2-Dehydro-3-deoxy-6-phospho-D-gluconate. 6-Phospho-D-gluconate <=> 2-Dehydro-3-deoxy-6-phospho-D-gluconate + H2O (R02036, EC 4.2.1.12). Catalysed by phosphogluconate dehydratase: AQ619_11585.
4) 2-Dehydro-3-deoxy-6-phospho-D-gluconate <=> D-Glyceraldehyde 3-phosphate + Pyruvate. Reaction R05605 (AQ619_07520), as in step 5 of module M00061.

## Assimilatory sulfate reduction, sulfate => H2S (module M00176, complete in this genome)
1) Sulfate <=> Adenylyl sulfate. ATP + Sulfate <=> Diphosphate + Adenylyl sulfate (R00529, EC 2.7.7.4). Catalysed by bifunctional enzyme CysN/CysC: AQ619_07465; sulfate adenylyltransferase subunit 2: AQ619_07470.
2) Adenylyl sulfate <=> 3'-Phosphoadenylyl sulfate. ATP + Adenylyl sulfate <=> ADP + 3'-Phosphoadenylyl sulfate (R00509, EC 2.7.1.25). Catalysed by bifunctional enzyme CysN/CysC: AQ619_07465.
3) 3'-Phosphoadenylyl sulfate <=> Sulfite. Thioredoxin + 3'-Phosphoadenylyl sulfate <=> Thioredoxin disulfide + Sulfite + Adenosine 3',5'-bisphosphate (R02021, EC 1.8.4.8). Catalysed by phosphoadenosine phosphosulfate reductase: AQ619_05055.
4) Sulfite <=> Hydrogen sulfide. Hydrogen sulfide + 3 NADP+ + 3 H2O <=> Sulfite + 3 NADPH + 3 H+ (R00858, EC 1.8.1.2). Catalysed by sulfite reductase (NADPH) flavoprotein alpha-component: AQ619_03705; sulfite reductase (NADPH) hemoprotein beta-component: AQ619_05045.

## Glycine cleavage system (module M00621, complete in this genome)
1) Glycine + Lipoylprotein <=> [Protein]-S8-aminomethyldihydrolipoyllysine + CO2 (R03425, EC 1.4.4.2). Catalysed by glycine cleavage system P protein (glycine dehydrogenase) subunit 1: AQ619_01490; glycine cleavage system P protein (glycine dehydrogenase) subunit 2: AQ619_01495.
2) [Protein]-S8-aminomethyldihydrolipoyllysine + Tetrahydrofolate <=> Dihydrolipoylprotein + 5,10-Methylenetetrahydrofolate + Ammonia (R04125, EC 2.1.2.10). Catalysed by glycine cleavage system T protein (aminomethyltransferase): gcvT (AQ619_01480).
3) Dihydrolipoylprotein <=> Lipoylprotein. Dihydrolipoylprotein + NAD+ <=> Lipoylprotein + NADH + H+ (R03815, EC 1.8.1.4). Catalysed by dihydrolipoyl dehydrogenase: AQ619_08890, AQ619_15590.
4) From the substrate of step 2: Glycine + Tetrahydrofolate <=> Ammonia + 5,10-Methylenetetrahydrofolate. Glycine + Tetrahydrofolate + NAD+ <=> 5,10-Methylenetetrahydrofolate + Ammonia + CO2 + NADH + H+ (R01221, EC 1.4.1.27). Catalysed by glycine cleavage system P protein (glycine dehydrogenase) subunit 1: AQ619_01490; glycine cleavage system P protein (glycine dehydrogenase) subunit 2: AQ619_01495; dihydrolipoyl dehydrogenase: AQ619_08890, AQ619_15590; glycine cleavage system T protein (aminomethyltransferase): gcvT; glycine cleavage system H protein: AQ619_01485.

## Fatty acid biosynthesis, initiation (module M00082, complete in this genome)
1) Acetyl-CoA <=> Malonyl-CoA. ATP + Acetyl-CoA + HCO3- <=> ADP + Orthophosphate + Malonyl-CoA (R00742, EC 6.4.1.2). Catalysed by acetyl-CoA carboxylase, biotin carboxylase subunit: AQ619_09180; acetyl-CoA carboxylase carboxyl transferase subunit alpha: AQ619_14375; acetyl-CoA carboxylase carboxyl transferase subunit beta: AQ619_00535; acetyl-CoA carboxylase biotin carboxyl carrier protein: AQ619_09175.
2) Malonyl-CoA <=> Malonyl-[acyl-carrier protein]. Malonyl-CoA + Acyl-carrier protein <=> CoA + Malonyl-[acyl-carrier protein] (R01626, EC 2.3.1.39). Catalysed by [acyl-carrier-protein] S-malonyltransferase: AQ619_08175.
3) From the substrate of step 1: Acetyl-CoA <=> Acetyl-[acyl-carrier protein]. Reaction R01624. No gene is listed for this step.
4) Acetyl-[acyl-carrier protein] + Malonyl-[acyl-carrier protein] <=> Acetoacetyl-[acp]. Reaction R04355 (AQ619_18020, AQ619_07060, AQ619_08190), as in step 1 of module M00083.
  Alternative to steps 3-4: Acetyl-CoA + Malonyl-[acyl-carrier protein] <=> Acetoacetyl-[acp]. Acetyl-CoA + Malonyl-[acyl-carrier protein] <=> Acetoacetyl-[acp] + CoA + CO2 (R10707, EC 2.3.1.180). Catalysed by 3-oxoacyl-[acyl-carrier-protein] synthase III: AQ619_09910.

## dTDP-L-Rha biosynthesis, Glc-1P => dTDP-L-Rha (module M00793, complete in this genome)
1) D-Glucose 1-phosphate <=> dTDP-glucose. dTTP + D-Glucose 1-phosphate <=> Diphosphate + dTDP-glucose (R02328, EC 2.7.7.24). Catalysed by glucose-1-phosphate thymidylyltransferase: AQ619_17335.
2) dTDP-glucose <=> dTDP-4-oxo-6-deoxy-D-glucose. dTDP-glucose <=> dTDP-4-oxo-6-deoxy-D-glucose + H2O (R06513, EC 4.2.1.46). Catalysed by dTDP-glucose 4,6-dehydratase: AQ619_17325.
3) dTDP-4-oxo-6-deoxy-D-glucose <=> dTDP-4-dehydro-beta-L-rhamnose (R06514, EC 5.1.3.13). Catalysed by dTDP-4-dehydrorhamnose 3,5-epimerase: AQ619_12230, AQ619_17305.
4) dTDP-4-dehydro-beta-L-rhamnose <=> dTDP-L-rhamnose. dTDP-L-rhamnose + NADP+ <=> dTDP-4-dehydro-beta-L-rhamnose + NADPH + H+ (R02777, EC 1.1.1.133). Catalysed by dTDP-4-dehydrorhamnose reductase: AQ619_17330, AQ619_17380.

## Lipoic acid biosynthesis, plants and bacteria, octanoyl-ACP => dihydrolipoyl-E2/H (module M00881, complete in this genome)
1) Octanoyl-[acp] <=> [Lipoyl-carrier protein E2]-N6-octanoyl-L-lysine. Octanoyl-[acp] + Lipoyl-carrier protein E2 <=> [Lipoyl-carrier protein E2]-N6-octanoyl-L-lysine + Acyl-carrier protein (R12427, EC 2.3.1.181). Catalysed by lipoyl(octanoyl) transferase: AQ619_10550.
2) [Lipoyl-carrier protein E2]-N6-octanoyl-L-lysine <=> Enzyme N6-(dihydrolipoyl)lysine. [Lipoyl-carrier protein E2]-N6-octanoyl-L-lysine + [Fe-S] cluster scaffold protein carrying a [4Fe-4S]2+ cluster + 2 S-Adenosyl-L-methionine + 2 Reduced [2Fe-2S] ferredoxin + 8 H+ <=> Enzyme N6-(dihydrolipoyl)lysine + [Fe-S] cluster scaffold protein + 2 Hydrogen sulfide + 4 Fe2+ + 2 L-Methionine + 2 5'-Deoxyadenosine + 2 Oxidized [2Fe-2S] ferredoxin (R12423, EC 2.8.1.8). Catalysed by lipoyl synthase: AQ619_08870.
3) From the substrate of step 1: Octanoyl-[acp] <=> [Glycine cleavage system H]-N6-octanoyl-L-lysine. Octanoyl-[acp] + Glycine cleavage system H <=> [Glycine cleavage system H]-N6-octanoyl-L-lysine + Acyl-carrier protein (R12428, EC 2.3.1.181). Catalysed by lipoyl(octanoyl) transferase: AQ619_10550.
4) [Glycine cleavage system H]-N6-octanoyl-L-lysine <=> Dihydrolipoylprotein. [Glycine cleavage system H]-N6-octanoyl-L-lysine + [Fe-S] cluster scaffold protein carrying a [4Fe-4S]2+ cluster + 2 S-Adenosyl-L-methionine + 2 Reduced [2Fe-2S] ferredoxin + 8 H+ <=> Dihydrolipoylprotein + [Fe-S] cluster scaffold protein + 2 Hydrogen sulfide + 4 Fe2+ + 2 L-Methionine + 2 5'-Deoxyadenosine + 2 Oxidized [2Fe-2S] ferredoxin (R12424, EC 2.8.1.8). Catalysed by lipoyl synthase: AQ619_08870.

## Guanine ribonucleotide degradation, GMP => Urate (module M00959, complete in this genome)
1) GMP <=> Guanosine. GMP + H2O <=> Guanosine + Orthophosphate (R01227, EC 3.1.3.5). Catalysed by 5'/3'-nucleotidase: AQ619_11295.
2) Guanosine <=> Guanine. Guanosine + Orthophosphate <=> Guanine + alpha-D-Ribose 1-phosphate (R02147, EC 2.4.2.1). Catalysed by purine-nucleoside/S-methyl-5'-thioadenosine phosphorylase / adenosine deaminase: AQ619_01825.
3) Guanine <=> Xanthine. Guanine + H2O <=> Xanthine + Ammonia (R01676, EC 3.5.4.3). Catalysed by guanine deaminase: AQ619_04445.
4) Xanthine <=> Urate. Reaction R02103 (AQ619_04430, AQ619_04435), as in step 7 of module M00958.

## Zeaxanthin biosynthesis, lycopene => beta-carotene => zeaxanthin (module M01045, complete in this genome)
1) Lycopene <=> gamma-Carotene (R05341, EC 5.5.1.19). Catalysed by lycopene beta-cyclase: AQ619_10245.
2) gamma-Carotene <=> beta-Carotene (R03824, EC 5.5.1.19). Catalysed by lycopene beta-cyclase: AQ619_10245.
3) beta-Carotene => beta-Cryptoxanthin. beta-Carotene + 2 Reduced ferredoxin + H+ + Oxygen <=> beta-Cryptoxanthin + 2 Oxidized ferredoxin + H2O (R07558, EC 1.14.15.24). Catalysed by beta-carotene 3-hydroxylase: AQ619_10260.
4) beta-Cryptoxanthin => Zeaxanthin. beta-Cryptoxanthin + 2 Reduced ferredoxin + H+ + Oxygen <=> Zeaxanthin + 2 Oxidized ferredoxin + H2O (R07559, EC 1.14.15.24). Catalysed by beta-carotene 3-hydroxylase: AQ619_10260.

## Serine biosynthesis, glycerate-3P => serine (module M00020, complete in this genome)
1) 3-Phospho-D-glycerate <=> 3-Phosphonooxypyruvate. 3-Phospho-D-glycerate + NAD+ <=> 3-Phosphonooxypyruvate + NADH + H+ (R01513, EC 1.1.1.95). Catalysed by D-3-phosphoglycerate dehydrogenase / 2-oxoglutarate reductase: AQ619_14950.
2) 3-Phosphonooxypyruvate <=> O-Phospho-L-serine. O-Phospho-L-serine + 2-Oxoglutarate <=> 3-Phosphonooxypyruvate + L-Glutamate (R04173, EC 2.6.1.52). Catalysed by phosphoserine aminotransferase: AQ619_14955.
3) O-Phospho-L-serine <=> L-Serine. O-Phospho-L-serine + H2O <=> L-Serine + Orthophosphate (R00582, EC 3.1.3.3). Catalysed by phosphoserine phosphatase: AQ619_11800.

## Proline biosynthesis, glutamate => proline (module M00015, complete in this genome)
1) L-Glutamate <=> L-Glutamyl 5-phosphate. ATP + L-Glutamate <=> ADP + L-Glutamyl 5-phosphate (R00239, EC 2.7.2.11). Catalysed by glutamate 5-kinase: AQ619_15740.
2) L-Glutamyl 5-phosphate <=> L-Glutamate 5-semialdehyde. L-Glutamate 5-semialdehyde + Orthophosphate + NADP+ <=> L-Glutamyl 5-phosphate + NADPH + H+ (R03313, EC 1.2.1.41). Catalysed by glutamate-5-semialdehyde dehydrogenase: proA (AQ619_16055).
3) L-Glutamate 5-semialdehyde <=> (S)-1-Pyrroline-5-carboxylate. L-Glutamate 5-semialdehyde <=> (S)-1-Pyrroline-5-carboxylate + H2O (R03314). Non-enzymatic.
4) (S)-1-Pyrroline-5-carboxylate <=> L-Proline. L-Proline + NADP+ <=> (S)-1-Pyrroline-5-carboxylate + NADPH + H+ (R01251, EC 1.5.1.2). Catalysed by pyrroline-5-carboxylate reductase: AQ619_01850.

## Propanoyl-CoA metabolism, propanoyl-CoA => succinyl-CoA (module M00741, complete in this genome)
1) Propanoyl-CoA <=> (S)-Methylmalonyl-CoA. ATP + Propanoyl-CoA + HCO3- <=> ADP + Orthophosphate + (S)-Methylmalonyl-CoA (R01859, EC 6.4.1.3). Catalysed by propionyl-CoA carboxylase alpha subunit: AQ619_10565; propionyl-CoA carboxylase beta subunit: AQ619_06450.
2) (S)-Methylmalonyl-CoA <=> (R)-Methylmalonyl-CoA. (R)-Methylmalonyl-CoA <=> (S)-Methylmalonyl-CoA (R02765, EC 5.1.99.1). Catalysed by methylmalonyl-CoA/ethylmalonyl-CoA epimerase: AQ619_08570.
3) (R)-Methylmalonyl-CoA <=> Succinyl-CoA (R00833, EC 5.4.99.2). Catalysed by methylmalonyl-CoA mutase: AQ619_05495, AQ619_05500.

## UDP-Glc biosynthesis, Glc => UDP-Glc (module M00549, complete in this genome)
1) alpha-D-Glucose <=> alpha-D-Glucose 6-phosphate. ATP + alpha-D-Glucose <=> ADP + alpha-D-Glucose 6-phosphate (R01786, EC 2.7.1.2). Catalysed by glucokinase: AQ619_11580.
2) alpha-D-Glucose 6-phosphate <=> D-Glucose 1-phosphate. D-Glucose 1-phosphate <=> alpha-D-Glucose 6-phosphate (R00959, EC 5.4.2.2). Catalysed by phosphoglucomutase: AQ619_16725; phosphomannomutase / phosphoglucomutase: AQ619_11050.
3) D-Glucose 1-phosphate <=> UDP-glucose. UTP + D-Glucose 1-phosphate <=> Diphosphate + UDP-glucose (R00289, EC 2.7.7.9). Catalysed by UTP--glucose-1-phosphate uridylyltransferase: AQ619_17285.

## Arginine biosynthesis, ornithine => arginine (module M00844, complete in this genome)
1) Carbamoyl phosphate + L-Ornithine <=> L-Citrulline. Carbamoyl phosphate + L-Ornithine <=> Orthophosphate + L-Citrulline (R01398, EC 2.1.3.3). Catalysed by ornithine carbamoyltransferase: AQ619_10940.
2) L-Citrulline + L-Aspartate <=> N-(L-Arginino)succinate. ATP + L-Citrulline + L-Aspartate <=> AMP + Diphosphate + N-(L-Arginino)succinate (R01954, EC 6.3.4.5). Catalysed by argininosuccinate synthase: AQ619_16565.
3) N-(L-Arginino)succinate <=> L-Arginine + Fumarate. N-(L-Arginino)succinate <=> Fumarate + L-Arginine (R01086, EC 4.3.2.1). Catalysed by argininosuccinate lyase: AQ619_10755.

## GDP-Man biosynthesis, Fru-6P => GDP-Man (module M01000, complete in this genome)
1) D-Fructose 6-phosphate <=> D-Mannose 6-phosphate. D-Mannose 6-phosphate <=> D-Fructose 6-phosphate (R00772, EC 5.3.1.8). Catalysed by mannose-1-phosphate guanylyltransferase / mannose-6-phosphate isomerase: AQ619_17365.
2) D-Mannose 6-phosphate <=> D-Mannose 1-phosphate (R01818, EC 5.4.2.8). Catalysed by phosphomannomutase / phosphoglucomutase: AQ619_11050.
3) D-Mannose 1-phosphate <=> GDP-mannose. GTP + D-Mannose 1-phosphate <=> Diphosphate + GDP-mannose (R00885, EC 2.7.7.13). Catalysed by mannose-1-phosphate guanylyltransferase / mannose-6-phosphate isomerase: AQ619_17365.

## Cysteine biosynthesis, serine => cysteine (module M00021, complete in this genome)
1) L-Serine <=> O-Acetyl-L-serine. L-Serine + Acetyl-CoA <=> O-Acetyl-L-serine + CoA (R00586, EC 2.3.1.30). Catalysed by serine O-acetyltransferase: AQ619_04240.
2) O-Acetyl-L-serine + Hydrogen sulfide <=> L-Cysteine. O-Acetyl-L-serine + Hydrogen sulfide <=> L-Cysteine + Acetate (R00897, EC 2.5.1.47). Catalysed by cysteine synthase: AQ619_09725, AQ619_16215.

## Glutathione biosynthesis, glutamate => glutathione (module M00118, complete in this genome)
1) L-Glutamate <=> gamma-L-Glutamyl-L-cysteine. ATP + L-Glutamate + L-Cysteine <=> ADP + Orthophosphate + gamma-L-Glutamyl-L-cysteine (R00894, EC 6.3.2.2). Catalysed by glutamate---cysteine ligase: AQ619_07065, AQ619_15965.
2) gamma-L-Glutamyl-L-cysteine <=> Glutathione. ATP + gamma-L-Glutamyl-L-cysteine + Glycine <=> ADP + Orthophosphate + Glutathione (R00497, EC 6.3.2.3). Catalysed by glutathione synthase: AQ619_16440.

## CAM (Crassulacean acid metabolism), light (module M00169, complete in this genome)
1) (S)-Malate <=> Pyruvate + CO2. (S)-Malate + NADP+ <=> Pyruvate + CO2 + NADPH + H+ (R00216, EC 1.1.1.40). Catalysed by malate dehydrogenase (oxaloacetate-decarboxylating)(NADP+): AQ619_00515, AQ619_04420.
2) Pyruvate <=> Phosphoenolpyruvate. ATP + Pyruvate + Orthophosphate <=> AMP + Phosphoenolpyruvate + Diphosphate (R00206, EC 2.7.9.1). Catalysed by pyruvate, orthophosphate dikinase: AQ619_09275.

## Proline degradation, proline => glutamate (module M00970, complete in this genome)
1) L-Proline <=> (S)-1-Pyrroline-5-carboxylate. L-Proline + Quinone <=> (S)-1-Pyrroline-5-carboxylate + Hydroquinone (R01253, EC 1.5.5.2). Catalysed by RHH-type transcriptional regulator, proline utilization regulon repressor / proline dehydrogenase / delta 1-pyrroline-5-carboxylate dehydrogenase: AQ619_13775.
2) (S)-1-Pyrroline-5-carboxylate <=> L-Glutamate 5-semialdehyde. L-Glutamate 5-semialdehyde <=> (S)-1-Pyrroline-5-carboxylate + H2O (R03314). Non-enzymatic.
3) L-Glutamate 5-semialdehyde <=> L-Glutamate. L-Glutamate 5-semialdehyde + NADP+ + H2O <=> L-Glutamate + NADPH + H+ (R13148, EC 1.2.1.88). Catalysed by RHH-type transcriptional regulator, proline utilization regulon repressor / proline dehydrogenase / delta 1-pyrroline-5-carboxylate dehydrogenase: AQ619_13775.

## UDP-GlcA/GalA biosynthesis, UDP-Glc => UDP-GlcA => UDP-GalA (module M00999, complete in this genome)
1) UDP-glucose <=> UDP-glucuronate. UDP-glucose + H2O + 2 NAD+ <=> UDP-glucuronate + 2 NADH + 2 H+ (R00286, EC 1.1.1.22). Catalysed by UDPglucose 6-dehydrogenase: AQ619_16690.
2) UDP-glucuronate <=> UDP-D-galacturonate (R01385, EC 5.1.3.6). Catalysed by UDP-glucuronate 4-epimerase: AQ619_16695.

## Ethylmalonyl pathway (module M00373, partly present)
1) Acetyl-CoA <=> Acetoacetyl-CoA. Reaction R00238 (AQ619_02370, AQ619_03580, AQ619_05740, AQ619_08375, AQ619_09685, AQ619_13235, AQ619_16200, AQ619_16780), as in step 28 of module M00087.
2) Acetoacetyl-CoA <=> (R)-3-Hydroxybutanoyl-CoA. (R)-3-Hydroxybutanoyl-CoA + NADP+ <=> Acetoacetyl-CoA + NADPH + H+ (R01977, EC 1.1.1.36). Catalysed by acetoacetyl-CoA reductase: AQ619_02375.
3) (R)-3-Hydroxybutanoyl-CoA <=> Crotonoyl-CoA. (R)-3-Hydroxybutanoyl-CoA <=> Crotonoyl-CoA + H2O (R03027, EC 4.2.1.55). Catalysed by 3-hydroxybutyryl-CoA dehydratase: AQ619_02705, AQ619_03860.
4) Crotonoyl-CoA <=> (2S)-Ethylmalonyl-CoA. (2S)-Ethylmalonyl-CoA + NADP+ <=> Crotonoyl-CoA + CO2 + NADPH + H+ (R09291, EC 1.3.1.85). Catalysed by crotonyl-CoA carboxylase/reductase: AQ619_02890.
5) (2S)-Ethylmalonyl-CoA <=> (2R)-Ethylmalonyl-CoA (R09979, EC 5.1.99.1). Catalysed by methylmalonyl-CoA/ethylmalonyl-CoA epimerase: AQ619_08570.
6) (2R)-Ethylmalonyl-CoA <=> (2S)-Methylsuccinyl-CoA (R09292, EC 5.4.99.63). Catalysed by ethylmalonyl-CoA mutase: AQ619_02915.
7) (2S)-Methylsuccinyl-CoA <=> 2-Methylfumaryl-CoA. (2S)-Methylsuccinyl-CoA + Electron-transferring flavoprotein <=> 2-Methylfumaryl-CoA + Reduced electron-transferring flavoprotein (R09293, EC 1.3.8.12). Catalysed by (2S)-methylsuccinyl-CoA dehydrogenase: AQ619_02845.
8) 2-Methylfumaryl-CoA <=> L-erythro-3-Methylmalyl-CoA. L-erythro-3-Methylmalyl-CoA <=> 2-Methylfumaryl-CoA + H2O (R05076, EC 4.2.1.148). Catalysed by 2-methylfumaryl-CoA hydratase: AQ619_17495.
9) L-erythro-3-Methylmalyl-CoA <=> Propanoyl-CoA + Glyoxylate. Propanoyl-CoA + Glyoxylate <=> L-erythro-3-Methylmalyl-CoA (R00934, EC 4.1.3.24). Catalysed by malyl-CoA/(S)-citramalyl-CoA lyase: AQ619_14395.
10) Glyoxylate <=> L-Malyl-CoA. Reaction R00473 (AQ619_14395), as in step 5 of module M00012.
11) L-Malyl-CoA <=> (S)-Malate. Reaction R10612. No gene is listed for this step.
12) From the product of step 9: Propanoyl-CoA <=> (S)-Methylmalonyl-CoA. Reaction R01859 (AQ619_10565, AQ619_06450), as in step 1 of module M00741.
13) (S)-Methylmalonyl-CoA <=> (R)-Methylmalonyl-CoA. Reaction R02765 (AQ619_08570), as in step 2 of module M00741.
14) (R)-Methylmalonyl-CoA <=> Succinyl-CoA. Reaction R00833 (AQ619_05495, AQ619_05500), as in step 3 of module M00741.

## 3-Hydroxypropionate bi-cycle (module M00376, partly present)
1) Acetyl-CoA <=> Malonyl-CoA. Reaction R00742 (AQ619_09180, AQ619_14375, AQ619_00535, AQ619_09175), as in step 1 of module M00082.
2) Malonyl-CoA <=> 3-Oxopropanoate. Reaction R00740. No gene is listed for this step.
3) 3-Oxopropanoate <=> 3-Hydroxypropanoate. 3-Hydroxypropanoate + NADP+ <=> 3-Oxopropanoate + NADPH + H+ (R09289, EC 1.1.1.-). Catalysed by 3-hydroxypropanoate dehydrogenase: AQ619_00090.
4) 3-Hydroxypropanoate <=> 3-Hydroxypropionyl-CoA. Reaction R09286. No gene is listed for this step.
5) 3-Hydroxypropionyl-CoA <=> Propenoyl-CoA. 3-Hydroxypropionyl-CoA <=> Propenoyl-CoA + H2O (R03045, EC 4.2.1.17). Catalysed by 3-hydroxyacyl-CoA dehydrogenase / enoyl-CoA hydratase / 3-hydroxybutyryl-CoA epimerase: AQ619_16785.
6) Propenoyl-CoA <=> Propanoyl-CoA. Reaction R00919. No gene is listed for this step.
7) Propanoyl-CoA <=> (S)-Methylmalonyl-CoA. Reaction R01859 (AQ619_10565, AQ619_06450), as in step 1 of module M00741.
8) (S)-Methylmalonyl-CoA <=> (R)-Methylmalonyl-CoA. Reaction R02765 (AQ619_08570), as in step 2 of module M00741.
9) (R)-Methylmalonyl-CoA <=> Succinyl-CoA. Reaction R00833 (AQ619_05495, AQ619_05500), as in step 3 of module M00741.
10) Succinyl-CoA <=> Succinate. Reaction R00406. No gene is listed for this step.
11) Succinate <=> Fumarate. Reaction R02164 (AQ619_00615, AQ619_00620, AQ619_00605, AQ619_00610), as in step 8 of module M00009.
12) Fumarate <=> (S)-Malate. Reaction R01082 (fumC), as in step 9 of module M00009.
13) (S)-Malate <=> L-Malyl-CoA. Reaction R00406. No gene is listed for this step.
14) L-Malyl-CoA <=> Acetyl-CoA + Glyoxylate. Reaction R00473 (AQ619_14395), as in step 5 of module M00012.
15) From the product of step 6: Propanoyl-CoA <=> L-erythro-3-Methylmalyl-CoA. Reaction R00934 (AQ619_14395), as in step 9 of module M00373.
16) L-erythro-3-Methylmalyl-CoA <=> 2-Methylfumaryl-CoA. Reaction R05076 (AQ619_17495), as in step 8 of module M00373.
17) 2-Methylfumaryl-CoA <=> 3-Methylfumaryl-CoA. Reaction R09283. No gene is listed for this step.
18) 3-Methylfumaryl-CoA <=> (3S)-Citramalyl-CoA. 3-Methylfumaryl-CoA + H2O <=> (3S)-Citramalyl-CoA (R09282, EC 4.2.1.153). Catalysed by 3-methylfumaryl-CoA hydratase: AQ619_04930.
19) (3S)-Citramalyl-CoA <=> Acetyl-CoA + Pyruvate (R00237, EC 4.1.3.25). Catalysed by malyl-CoA/(S)-citramalyl-CoA lyase: AQ619_14395.

## Reductive pentose phosphate cycle (Calvin cycle) (module M00165, partly present)
1) CO2 + D-Ribulose 1,5-bisphosphate <=> 3-Phospho-D-glycerate. Reaction R00024. No gene is listed for this step.
2) 3-Phospho-D-glycerate <=> 3-Phospho-D-glyceroyl phosphate. Reaction R01512 (pgk), as in step 4 of module M00003.
3) 3-Phospho-D-glyceroyl phosphate <=> D-Glyceraldehyde 3-phosphate. Reaction R01061 (gapA), as in step 5 of module M00003.
4) D-Glyceraldehyde 3-phosphate <=> Glycerone phosphate. Reaction R01015 (AQ619_08950), as in step 6 of module M00003.
5) D-Glyceraldehyde 3-phosphate + Glycerone phosphate <=> D-Fructose 1,6-bisphosphate. Reaction R01068 (AQ619_15130), as in step 7 of module M00003.
6) D-Fructose 1,6-bisphosphate <=> D-Fructose 6-phosphate. Reaction R00762 (AQ619_09830, glpX), as in step 8 of module M00003.
7) D-Fructose 6-phosphate + D-Glyceraldehyde 3-phosphate <=> D-Erythrose 4-phosphate + D-Xylulose 5-phosphate. Reaction R01067 (AQ619_17355), as in step 1 of module M00007.
8) D-Erythrose 4-phosphate + Glycerone phosphate <=> Sedoheptulose 1,7-bisphosphate. Sedoheptulose 1,7-bisphosphate <=> Glycerone phosphate + D-Erythrose 4-phosphate (R01829, EC 4.1.2.13). Catalysed by fructose-bisphosphate aldolase, class II: AQ619_15130.
9) From the product of step 7: D-Erythrose 4-phosphate + D-Fructose 6-phosphate <=> Sedoheptulose 7-phosphate + D-Glyceraldehyde 3-phosphate. Reaction R08575 (AQ619_17385), as in step 2 of module M00007.
10) From the product of step 8: Sedoheptulose 1,7-bisphosphate <=> Sedoheptulose 7-phosphate. Sedoheptulose 1,7-bisphosphate + H2O <=> Sedoheptulose 7-phosphate + Orthophosphate (R01845, EC 3.1.3.11, 3.1.3.37). Catalysed by fructose-1,6-bisphosphatase II / sedoheptulose-1,7-bisphosphatase: glpX.
11) Sedoheptulose 7-phosphate + D-Glyceraldehyde 3-phosphate <=> D-Ribose 5-phosphate + D-Xylulose 5-phosphate. Reaction R01641 (AQ619_17355), as in step 3 of module M00007.
12) D-Ribose 5-phosphate <=> D-Ribulose 5-phosphate. Reaction R01056 (AQ619_05875), as in step 5 of module M00007.
13) From the product of step 11: D-Xylulose 5-phosphate <=> D-Ribulose 5-phosphate. Reaction R01529 (AQ619_16625), as in step 4 of module M00007.
14) D-Ribulose 5-phosphate <=> D-Ribulose 1,5-bisphosphate. Reaction R01523. No gene is listed for this step.

## Pentose phosphate pathway (Pentose phosphate cycle) (module M00004, partly present)
1) beta-D-Glucose 6-phosphate <=> D-Glucono-1,5-lactone 6-phosphate. Reaction R02736 (AQ619_11595), as in step 1 of module M00008. Alternatively: beta-D-Glucose 6-phosphate + NAD+ <=> D-Glucono-1,5-lactone 6-phosphate + NADH + H+ (R10907, EC 1.1.1.363). Catalysed by glucose-6-phosphate 1-dehydrogenase: AQ619_11595.
2) D-Glucono-1,5-lactone 6-phosphate <=> 6-Phospho-D-gluconate. Reaction R02035 (AQ619_11590), as in step 2 of module M00008.
3) 6-Phospho-D-gluconate <=> D-Ribulose 5-phosphate. Reaction R01528 or R10221. No gene is listed for this step.
4) D-Ribulose 5-phosphate <=> D-Xylulose 5-phosphate. Reaction R01529 (AQ619_16625), as in step 4 of module M00007.
5) From the product of step 3: D-Ribulose 5-phosphate <=> D-Ribose 5-phosphate. Reaction R01056 (AQ619_05875), as in step 5 of module M00007.
6) D-Ribose 5-phosphate + D-Xylulose 5-phosphate <=> Sedoheptulose 7-phosphate + D-Glyceraldehyde 3-phosphate. Reaction R01641 (AQ619_17355), as in step 3 of module M00007.
7) Sedoheptulose 7-phosphate + D-Glyceraldehyde 3-phosphate <=> D-Erythrose 4-phosphate + D-Fructose 6-phosphate. Reaction R08575 (AQ619_17385), as in step 2 of module M00007.
8) D-Erythrose 4-phosphate + D-Xylulose 5-phosphate <=> D-Fructose 6-phosphate + D-Glyceraldehyde 3-phosphate. Reaction R01067 (AQ619_17355), as in step 1 of module M00007.
9) D-Fructose 6-phosphate <=> alpha-D-Glucose 6-phosphate. alpha-D-Glucose 6-phosphate <=> D-Fructose 6-phosphate (R13199, EC 5.3.1.9). Catalysed by glucose-6-phosphate isomerase: AQ619_00945.
10) alpha-D-Glucose 6-phosphate <=> beta-D-Glucose 6-phosphate (R02739, EC 5.3.1.9). Catalysed by glucose-6-phosphate isomerase: AQ619_00945.

## Heme biosynthesis, plants and bacteria, glutamate => heme (module M00121, partly present)
1) L-Glutamate <=> L-Glutamyl-tRNA(Glu). tRNA(Glu) + L-Glutamate + ATP <=> L-Glutamyl-tRNA(Glu) + Diphosphate + AMP (R05578, EC 6.1.1.17). Catalysed by glutamyl-tRNA synthetase: AQ619_08700.
2) L-Glutamyl-tRNA(Glu) <=> (S)-4-Amino-5-oxopentanoate. Reaction R04109. No gene is listed for this step.
3) (S)-4-Amino-5-oxopentanoate <=> 5-Aminolevulinate. 5-Aminolevulinate <=> (S)-4-Amino-5-oxopentanoate (R02272, EC 5.4.3.8). Catalysed by glutamate-1-semialdehyde 2,1-aminomutase: AQ619_14535.
4) 5-Aminolevulinate <=> Porphobilinogen. 2 5-Aminolevulinate <=> Porphobilinogen + 2 H2O (R00036, EC 4.2.1.24). Catalysed by porphobilinogen synthase: AQ619_10025.
5) Porphobilinogen <=> Hydroxymethylbilane. 4 Porphobilinogen + H2O <=> Hydroxymethylbilane + 4 Ammonia (R00084, EC 2.5.1.61). Catalysed by hydroxymethylbilane synthase: AQ619_16960.
6) Hydroxymethylbilane <=> Uroporphyrinogen III. Hydroxymethylbilane <=> Uroporphyrinogen III + H2O (R03165, EC 4.2.1.75). Catalysed by uroporphyrinogen-III synthase: AQ619_16955.
7) Uroporphyrinogen III <=> Coproporphyrinogen III. Uroporphyrinogen III <=> Coproporphyrinogen III + 4 CO2 (R03197, EC 4.1.1.37). Catalysed by uroporphyrinogen decarboxylase: AQ619_17785.
8) Coproporphyrinogen III <=> Protoporphyrinogen IX. Coproporphyrinogen III + Oxygen <=> Protoporphyrinogen IX + 2 CO2 + 2 H2O (R03220, EC 1.3.3.3). Catalysed by coproporphyrinogen III oxidase: AQ619_01740. Alternatively: Coproporphyrinogen III + 2 S-Adenosyl-L-methionine <=> Protoporphyrinogen IX + 2 CO2 + 2 L-Methionine + 2 5'-Deoxyadenosine (R06895, EC 1.3.98.3). Catalysed by oxygen-independent coproporphyrinogen III oxidase: AQ619_04995.
9) Protoporphyrinogen IX <=> Protoporphyrin. Protoporphyrinogen IX + 3 Acceptor <=> Protoporphyrin + 3 Reduced acceptor (R12605, EC 1.3.99.-). Catalysed by protoporphyrinogen IX oxidase: AQ619_17795.
10) Protoporphyrin <=> Heme. Protoporphyrin + Fe2+ <=> Heme + 2 H+ (R00310, EC 4.98.1.1). Catalysed by protoporphyrin/coproporphyrin ferrochelatase: AQ619_17790.

## Histidine biosynthesis, PRPP => histidine (module M00026, partly present)
1) 5-Phospho-alpha-D-ribose 1-diphosphate <=> 1-(5-Phospho-D-ribosyl)-ATP. 1-(5-Phospho-D-ribosyl)-ATP + Diphosphate <=> ATP + 5-Phospho-alpha-D-ribose 1-diphosphate (R01071, EC 2.4.2.17). Catalysed by ATP phosphoribosyltransferase: AQ619_00965; ATP phosphoribosyltransferase regulatory subunit: AQ619_00960.
